iYL1228 strain model KP12796: Tranpsort, Inner Membrane
Organism: Klebsiella pneumoniae strain KP12796
146 reactions and 119 genes.

- 1,4-alpha-D-glucan [periplasm] + ATP C10H12N5O13P3 [cytosol] + H2O [cytosol] -> 1,4-alpha-D-glucan [cytosol] + ADP C10H12N5O10P2 [cytosol] + H+ [cytosol] + Phosphate [cytosol]. 1,4-alpha-D-glucan transport via ABC system (periplasm), encoded by malE and malG and malK and malF.
- 2-dodecanoyl-sn-glycerol 3-phosphate [periplasm] -> 2-dodecanoyl-sn-glycerol 3-phosphate [cytosol]. 2-Acyl-sn-glycero-3-phosphatidate (n-C12:0) transporter via facilitated diffusion (periplasm), encoded by ygeD.
- 2-tetradecanoyl-sn-glycerol 3-phosphate [periplasm] -> 2-tetradecanoyl-sn-glycerol 3-phosphate [cytosol]. 2-Acyl-sn-glycero-3-phosphatidate (n-C14:0) transporter via facilitated diffusion (periplasm), encoded by ygeD.
- 2-tetradec-7-enoyl-sn-glycerol 3-phosphate [periplasm] -> 2-tetradec-7-enoyl-sn-glycerol 3-phosphate [cytosol]. 2-Acyl-sn-glycero-3-phosphatidate (n-C14:1) transporter via facilitated diffusion (periplasm), encoded by ygeD.
- 2-hexadecanoyl-sn-glycerol 3-phosphate [periplasm] -> 2-hexadecanoyl-sn-glycerol 3-phosphate [cytosol]. 2-Acyl-sn-glycero-3-phosphatidate (n-C16:0) transporter via facilitated diffusion (periplasm), encoded by ygeD.
- 2-hexadec-9-enoyl-sn-glycerol 3-phosphate [periplasm] -> 2-hexadec-9-enoyl-sn-glycerol 3-phosphate [cytosol]. 2-Acyl-sn-glycero-3-phosphatidate (n-C16:1) transporter via facilitated diffusion (periplasm), encoded by ygeD.
- 2-octadecanoyl-sn-glycerol 3-phosphate [periplasm] -> 2-octadecanoyl-sn-glycerol 3-phosphate [cytosol]. 2-Acyl-sn-glycero-3-phosphatidate (n-C18:0) transporter via facilitated diffusion (periplasm), encoded by ygeD.
- 2-octadec-11-enoyl-sn-glycerol 3-phosphate [periplasm] -> 2-octadec-11-enoyl-sn-glycerol 3-phosphate [cytosol]. 2-Acyl-sn-glycero-3-phosphatidate (n-C18:1) transporter via facilitated diffusion (periplasm), encoded by ygeD.
- 2-Acyl-sn-glycero-3-phosphoethanolamine (n-C12:0) [periplasm] -> 2-Acyl-sn-glycero-3-phosphoethanolamine (n-C12:0) [cytosol]. 2-Acyl-sn-glycero-3-phosphoethanolamine (n-C12:0) transporter via facilitated diffusion (periplasm), encoded by ygeD.
- 2-Acyl-sn-glycero-3-phosphoethanolamine (n-C14:0) [periplasm] -> 2-Acyl-sn-glycero-3-phosphoethanolamine (n-C14:0) [cytosol]. 2-Acyl-sn-glycero-3-phosphoethanolamine (n-C14:0) transporter via facilitated diffusion (periplasm), encoded by ygeD.
- 2-Acyl-sn-glycero-3-phosphoethanolamine (n-C14:1) [periplasm] -> 2-Acyl-sn-glycero-3-phosphoethanolamine (n-C14:1) [cytosol]. 2-Acyl-sn-glycero-3-phosphoethanolamine (n-C14:1) transporter via facilitated diffusion (periplasm), encoded by ygeD.
- 2-Acyl-sn-glycero-3-phosphoethanolamine (n-C16:0) [periplasm] -> 2-Acyl-sn-glycero-3-phosphoethanolamine (n-C16:0) [cytosol]. 2-Acyl-sn-glycero-3-phosphoethanolamine (n-C16:0) transporter via facilitated diffusion (periplasm), encoded by ygeD.
- 2-Acyl-sn-glycero-3-phosphoethanolamine (n-C16:1) [periplasm] -> 2-Acyl-sn-glycero-3-phosphoethanolamine (n-C16:1) [cytosol]. 2-Acyl-sn-glycero-3-phosphoethanolamine (n-C16:1) transporter via facilitated diffusion (periplasm), encoded by ygeD.
- 2-Acyl-sn-glycero-3-phosphoethanolamine (n-C18:0) [periplasm] -> 2-Acyl-sn-glycero-3-phosphoethanolamine (n-C18:0) [cytosol]. 2-Acyl-sn-glycero-3-phosphoethanolamine (n-C18:0) transporter via facilitated diffusion (periplasm), encoded by ygeD.
- 2-Acyl-sn-glycero-3-phosphoethanolamine (n-C18:1) [periplasm] -> 2-Acyl-sn-glycero-3-phosphoethanolamine (n-C18:1) [cytosol]. 2-Acyl-sn-glycero-3-phosphoethanolamine (n-C18:1) transporter via facilitated diffusion (periplasm), encoded by ygeD.
- 2-Acyl-sn-glycero-3-phosphoglycerol (n-C12:0) [periplasm] -> 2-Acyl-sn-glycero-3-phosphoglycerol (n-C12:0) [cytosol]. 2-Acyl-sn-glycero-3-phosphoglycerol (n-C12:0) transporter via facilitated diffusion (periplasm), encoded by ygeD.
- 2-Acyl-sn-glycero-3-phosphoglycerol (n-C14:0) [periplasm] -> 2-Acyl-sn-glycero-3-phosphoglycerol (n-C14:0) [cytosol]. 2-Acyl-sn-glycero-3-phosphoglycerol (n-C14:0) transporter via facilitated diffusion (periplasm), encoded by ygeD.
- 2-Acyl-sn-glycero-3-phosphoglycerol (n-C14:1) [periplasm] -> 2-Acyl-sn-glycero-3-phosphoglycerol (n-C14:1) [cytosol]. 2-Acyl-sn-glycero-3-phosphoglycerol (n-C14:1) transporter via facilitated diffusion (periplasm), encoded by ygeD.
- 2-Acyl-sn-glycero-3-phosphoglycerol (n-C16:0) [periplasm] -> 2-Acyl-sn-glycero-3-phosphoglycerol (n-C16:0) [cytosol]. 2-Acyl-sn-glycero-3-phosphoglycerol (n-C16:0) transporter via facilitated diffusion (periplasm), encoded by ygeD.
- 2-Acyl-sn-glycero-3-phosphoglycerol (n-C16:1) [periplasm] -> 2-Acyl-sn-glycero-3-phosphoglycerol (n-C16:1) [cytosol]. 2-Acyl-sn-glycero-3-phosphoglycerol (n-C16:1) transporter via facilitated diffusion (periplasm), encoded by ygeD.
- 2-Acyl-sn-glycero-3-phosphoglycerol (n-C18:0) [periplasm] -> 2-Acyl-sn-glycero-3-phosphoglycerol (n-C18:0) [cytosol]. 2-Acyl-sn-glycero-3-phosphoglycerol (n-C18:0) transporter via facilitated diffusion (periplasm), encoded by ygeD.
- 2-Acyl-sn-glycero-3-phosphoglycerol (n-C18:1) [periplasm] -> 2-Acyl-sn-glycero-3-phosphoglycerol (n-C18:1) [cytosol]. 2-Acyl-sn-glycero-3-phosphoglycerol (n-C18:1) transporter via facilitated diffusion (periplasm), encoded by ygeD.
- 4-Aminobutanoate [periplasm] + H+ [periplasm] -> 4-Aminobutanoate [cytosol] + H+ [cytosol]. 4-aminobutyrate transport in via proton symport (periplasm), encoded by gabP.
- N-Acetyl-D-glucosamine [periplasm] + Phosphoenolpyruvate [cytosol] -> N-Acetyl-D-glucosamine 6-phosphate [cytosol] + Pyruvate [cytosol]. N-Acetyl-D-glucosamine transport via PEP:Pyr PTS  (periplasm), encoded by (crr and ptsG and ptsI and ptsH) or (nagE and ptsI and ptsH).
- N-Acetyl-D-mannosamine [periplasm] + Phosphoenolpyruvate [cytosol] -> N-Acetyl-D-mannosamine 6-phosphate [cytosol] + Pyruvate [cytosol]. N-acetyl-D-mannosamine transport via PTS  (periplasm), encoded by manZ and ptsI and manY and manX and ptsH.
- N-Acetylmuramate [periplasm] + Phosphoenolpyruvate [cytosol] -> N-acetylmuramate 6-phosphate [cytosol] + Pyruvate [cytosol]. N-acetylmuramate transport via PEP:Pyr PTS (periplasm), encoded by crr and ptsI and KPN_04044 and ptsH.
- O-Acetyl-L-serine [cytosol] -> O-Acetyl-L-serine [periplasm]. O-Acetyl-L-serine export via facilitated transport, encoded by eamA.
- Acetate [periplasm] + Sodium [periplasm] -> Acetate [cytosol] + Sodium [cytosol]. Na+/Acetate symport (periplasm), encoded by actP.
- Adenosine [periplasm] + H+ [periplasm] -> Adenosine [cytosol] + H+ [cytosol]. Adenosine transport in via proton symport (periplasm), encoded by nupG or nupC.
- Adenosylcobalamin [periplasm] + ATP C10H12N5O13P3 [cytosol] + H2O [cytosol] -> Adenosylcobalamin [cytosol] + ADP C10H12N5O10P2 [cytosol] + H+ [cytosol] + Phosphate [cytosol]. Adenosylcobalamin transport via ABC system (periplasm), encoded by yadT and btuC and btuD.
- 2-Oxoglutarate [periplasm] + H+ [periplasm] <-> 2-Oxoglutarate [cytosol] + H+ [cytosol]. 2-oxoglutarate reversible transport via symport (periplasm), encoded by kgtP.
- D-Alanyl-D-alanine [periplasm] + ATP C10H12N5O13P3 [cytosol] + H2O [cytosol] -> ADP C10H12N5O10P2 [cytosol] + D-Alanyl-D-alanine [cytosol] + H+ [cytosol] + Phosphate [cytosol]. D-alanyl-D-alanine (DalaDala) transport via ABC system (periplasm), encoded by dppD and dppF and dppA and dppB and dppC.
- L-Alanine [periplasm] + H+ [periplasm] -> L-Alanine [cytosol] + H+ [cytosol]. L-alanine transport in via proton symport (periplasm), encoded by cycA.
- L-Alanine [periplasm] + Sodium [periplasm] -> L-Alanine [cytosol] + Sodium [cytosol]. L-alanine transport in via sodium symport (periplasm), encoded by yaaJ.
- Aerobactin [periplasm] + ATP C10H12N5O13P3 [cytosol] + H2O [cytosol] -> ADP C10H12N5O10P2 [cytosol] + Aerobactin [cytosol] + H+ [cytosol] + Phosphate [cytosol]. Aerobactin transport via ABC system (periplasm), encoded by fhuC and fhuD and fhuB.
- L-Ascorbate [periplasm] + Phosphoenolpyruvate [cytosol] -> L-ascorbate-6-phosphate [cytosol] + Pyruvate [cytosol]. L-ascorbate transport via PEP:Pyr PTS (periplasm), encoded by ptxA and ulaA and sgaB and ptsI and ptsH.
- L-Asparagine [periplasm] + H+ [periplasm] <-> L-Asparagine [cytosol] + H+ [cytosol]. L-asparagine reversible transport via proton symport (periplasm), encoded by ansP.
- L-Aspartate [periplasm] + ATP C10H12N5O13P3 [cytosol] + H2O [cytosol] -> ADP C10H12N5O10P2 [cytosol] + L-Aspartate [cytosol] + H+ [cytosol] + Phosphate [cytosol]. L-aspartate transport via ABC system (periplasm) (EC 3.6.3.21), encoded by gltL and gltJ and gltK and gltI.
- L-Aspartate [periplasm] + 2 H+ [periplasm] -> L-Aspartate [cytosol] + 2 H+ [cytosol]. Aspartate transport via proton symport (2 H) (periplasm), encoded by dctA.
- L-Aspartate [periplasm] + 3 H+ [periplasm] -> L-Aspartate [cytosol] + 3 H+ [cytosol]. L-asparate transport via proton symport (3 H) (periplasm), encoded by dcuA or dcuB.
- L-Aspartate [periplasm] + H+ [periplasm] -> L-Aspartate [cytosol] + H+ [cytosol]. L-aspartate transport in via proton symport (periplasm), encoded by gltP.
- Beta-Alanine [periplasm] + H+ [periplasm] -> Beta-Alanine [cytosol] + H+ [cytosol]. Beta-alanine transport in via proton symport (periplasm), encoded by cycA.
- ATP C10H12N5O13P3 [cytosol] + Butanesulfonate [periplasm] + H2O [cytosol] -> ADP C10H12N5O10P2 [cytosol] + Butanesulfonate [cytosol] + H+ [cytosol] + Phosphate [cytosol]. Butanesulfonate transport via ABC system (periplasm), encoded by (ssuA and ssuC and ssuB) or (tauA and tauB and tauC).
- ATP C10H12N5O13P3 [cytosol] + Cobinamide [periplasm] + H2O [cytosol] -> ADP C10H12N5O10P2 [cytosol] + Cobinamide [cytosol] + H+ [cytosol] + Phosphate [cytosol]. Cobinamide transport via ABC system (uptake, periplasm) (EC 3.6.3.33), encoded by yadT and btuC and btuD.
- ATP C10H12N5O13P3 [cytosol] + Cob(I)alamin [periplasm] + H2O [cytosol] -> ADP C10H12N5O10P2 [cytosol] + Cob(I)alamin [cytosol] + H+ [cytosol] + Phosphate [cytosol]. Cob(1)alamin transport via ABC system (periplasm) (EC 3.6.3.33), encoded by yadT and btuC and btuD.
- ATP C10H12N5O13P3 [cytosol] + Cys Gly C5H10N2O3S [periplasm] + H2O [cytosol] -> ADP C10H12N5O10P2 [cytosol] + Cys Gly C5H10N2O3S [cytosol] + H+ [cytosol] + Phosphate [cytosol]. L-Cysteinylglycine (Cys-Gly) transport via ABC system (periplasm), encoded by dppD and dppF and dppA and dppB and dppC.
- ATP C10H12N5O13P3 [cytosol] + Choline C5H14NO [periplasm] + H2O [cytosol] -> ADP C10H12N5O10P2 [cytosol] + Choline C5H14NO [cytosol] + H+ [cytosol] + Phosphate [cytosol]. Choline transport via ABC system (periplasm), encoded by yehX and yehY and yehW and yehZ.
- ATP C10H12N5O13P3 [cytosol] + Coprogen [periplasm] + H2O [cytosol] -> ADP C10H12N5O10P2 [cytosol] + Coprogen [cytosol] + H+ [cytosol] + Phosphate [cytosol]. Coprogen transport via ABC system (periplasm), encoded by fhuC and fhuD and fhuB.
- ATP C10H12N5O13P3 [cytosol] + D-Carnitine [periplasm] + H2O [cytosol] -> ADP C10H12N5O10P2 [cytosol] + D-Carnitine [cytosol] + H+ [cytosol] + Phosphate [cytosol]. D-carnitine transport via ABC system (periplasm), encoded by proW and proV and proX.
- D-Carnitine [periplasm] + H+ [periplasm] <-> D-Carnitine [cytosol] + H+ [cytosol]. D-carnitine outward transport (H+ antiport), encoded by proP.
- ATP C10H12N5O13P3 [cytosol] + L-Carnitine [periplasm] + H2O [cytosol] -> ADP C10H12N5O10P2 [cytosol] + L-Carnitine [cytosol] + H+ [cytosol] + Phosphate [cytosol]. L-carnitine transport via ABC system (periplasm), encoded by proV and proW and proX.
- L-Carnitine [periplasm] + H+ [periplasm] <-> L-Carnitine [cytosol] + H+ [cytosol]. L-carnitine outward transport (H+ antiport), encoded by proP.
- ATP C10H12N5O13P3 [cytosol] + Crotonobetaine [periplasm] + H2O [cytosol] -> ADP C10H12N5O10P2 [cytosol] + Crotonobetaine [cytosol] + H+ [cytosol] + Phosphate [cytosol]. Crotonobetaine transport via ABC system (periplasm), encoded by proV and proW and proX.
- Crotonobetaine [periplasm] + H+ [periplasm] <-> Crotonobetaine [cytosol] + H+ [cytosol]. Cronobetaine outward transport (H+ antiport), encoded by proP.
- Cyanate [periplasm] + H+ [periplasm] -> Cyanate [cytosol] + H+ [cytosol]. Cyanate transport via proton symport (periplasm), encoded by KPN_02734.
- L-Cysteine [cytosol] -> L-Cysteine [periplasm]. L-cysteine export via facilitated transport, encoded by eamA.
- Cytidine [periplasm] + H+ [periplasm] -> Cytidine [cytosol] + H+ [cytosol]. Cytidine transport in via proton symport (periplasm), encoded by nupG or nupC.
- H+ [periplasm] + D-Lactate [periplasm] <-> H+ [cytosol] + D-Lactate [cytosol]. D-lactate transport via proton symport (periplasm), encoded by lldP.
- Deoxyadenosine [periplasm] + H+ [periplasm] -> Deoxyadenosine [cytosol] + H+ [cytosol]. Deoxyadenosine transport in via proton symport (periplasm), encoded by nupC or nupG.
- D-Alanine [periplasm] + H+ [periplasm] -> D-Alanine [cytosol] + H+ [cytosol]. D-alanine transport in via proton symport (periplasm), encoded by cycA.
- Deoxycytidine [periplasm] + H+ [periplasm] -> Deoxycytidine [cytosol] + H+ [cytosol]. Deoxycytidine transport in via proton symport (periplasm), encoded by nupG or nupC.
- Deoxyguanosine [periplasm] + H+ [periplasm] -> Deoxyguanosine [cytosol] + H+ [cytosol]. Deoxyguanosine transport in via proton symport (periplasm), encoded by nupG.
- Deoxyinosine [periplasm] + H+ [periplasm] -> Deoxyinosine [cytosol] + H+ [cytosol]. Deoxyinosine transport in via proton symport (periplasm), encoded by nupG.
- H+ [periplasm] + D-Serine [periplasm] -> H+ [cytosol] + D-Serine [cytosol]. D-serine transport in via proton symport (periplasm), encoded by cycA.
- Deoxyuridine [periplasm] + H+ [periplasm] -> Deoxyuridine [cytosol] + H+ [cytosol]. Deoxyuridine transport in via proton symport (periplasm), encoded by nupC or nupG.
- ATP C10H12N5O13P3 [cytosol] + Ethanesulfonate [periplasm] + H2O [cytosol] -> ADP C10H12N5O10P2 [cytosol] + Ethanesulfonate [cytosol] + H+ [cytosol] + Phosphate [cytosol]. Ethanesulfonate transport via ABC system (periplasm), encoded by ssuA and ssuC and ssuB.
- D-Fructose 6-phosphate [periplasm] + 2 Phosphate [cytosol] -> D-Fructose 6-phosphate [cytosol] + 2 Phosphate [periplasm]. Fructose-6-phosphate transport via phosphate antiport (periplasm), encoded by uhpT.
- Enterochelin [cytosol] + H+ [periplasm] -> Enterochelin [periplasm] + H+ [cytosol]. Enterochelin transport (secretion), encoded by ybdA.
- D-Fructose [periplasm] + Phosphoenolpyruvate [cytosol] -> D-Fructose 6-phosphate [cytosol] + Pyruvate [cytosol]. Fructose transport via PEP:Pyr PTS (f6p generating) (periplasm), encoded by manZ and ptsI and manY and manX and ptsH.
- L-Fucose [periplasm] + H+ [periplasm] <-> L-Fucose [cytosol] + H+ [cytosol]. L-fucose transport via proton symport (periplasm), encoded by fucP.
- Fumarate [periplasm] + 2 H+ [periplasm] -> Fumarate [cytosol] + 2 H+ [cytosol]. Fumarate transport via proton symport (2 H) (periplasm), encoded by dctA.
- Fumarate [periplasm] + 3 H+ [periplasm] -> Fumarate [cytosol] + 3 H+ [cytosol]. Fumarate transport via proton symport (3 H) (periplasm), encoded by dcuB or dcuA or dcuC.
- ATP C10H12N5O13P3 [cytosol] + Sn-Glycero-3-phosphocholine [periplasm] + H2O [cytosol] -> ADP C10H12N5O10P2 [cytosol] + Sn-Glycero-3-phosphocholine [cytosol] + H+ [cytosol] + Phosphate [cytosol]. Sn-glycerol-3-phosphocholine transport via ABC system (periplasm), encoded by ugpA and ugpC and ugpE and ugpB.
- ATP C10H12N5O13P3 [cytosol] + Sn-Glycero-3-phosphoethanolamine [periplasm] + H2O [cytosol] -> ADP C10H12N5O10P2 [cytosol] + Sn-Glycero-3-phosphoethanolamine [cytosol] + H+ [cytosol] + Phosphate [cytosol]. Sn-glycerol-3-phosphoethanolamine transport via ABC system (periplasm), encoded by ugpA and ugpC and ugpE and ugpB.
- ATP C10H12N5O13P3 [cytosol] + Glycerophosphoglycerol [periplasm] + H2O [cytosol] -> ADP C10H12N5O10P2 [cytosol] + Glycerophosphoglycerol [cytosol] + H+ [cytosol] + Phosphate [cytosol]. Sn-glycerol-3-phosphoglycerol transport via ABC system (periplasm), encoded by ugpA and ugpC and ugpE and ugpB.
- ATP C10H12N5O13P3 [cytosol] + Sn-Glycero-3-phospho-1-inositol [periplasm] + H2O [cytosol] -> ADP C10H12N5O10P2 [cytosol] + Sn-Glycero-3-phospho-1-inositol [cytosol] + H+ [cytosol] + Phosphate [cytosol]. Sn-glycerol-3-phosphoethanolamine transport via ABC system (periplasm), encoded by ugpA and ugpC and ugpE and ugpB.
- ATP C10H12N5O13P3 [cytosol] + Glycerophosphoserine [periplasm] + H2O [cytosol] -> ADP C10H12N5O10P2 [cytosol] + Glycerophosphoserine [cytosol] + H+ [cytosol] + Phosphate [cytosol]. Sn-glycerol-3-phosphoserine transport via ABC system (periplasm), encoded by ugpA and ugpC and ugpE and ugpB.
- D-Glucose 6-phosphate [periplasm] + 2 Phosphate [cytosol] -> D-Glucose 6-phosphate [cytosol] + 2 Phosphate [periplasm]. Glucose-6-phosphate transport via phosphate antiport (periplasm), encoded by uhpT.
- L-Galactonate [periplasm] + H+ [periplasm] -> L-Galactonate [cytosol] + H+ [cytosol]. L-galactonate transport via proton symport (periplasm), encoded by KPN_01586.
- D-Galactonate [periplasm] + H+ [periplasm] -> D-Galactonate [cytosol] + H+ [cytosol]. D-galactonate transport via proton symport (periplasm), encoded by dgoT.
- D-Galactarate [periplasm] + H+ [periplasm] <-> D-Galactarate [cytosol] + H+ [cytosol]. D-galactarte transport via proton symport, reversible (periplasm), encoded by gudP or garP.
- D-Galacturonate [periplasm] + H+ [periplasm] <-> D-Galacturonate [cytosol] + H+ [cytosol]. D-galacturonate transport via proton symport, reversible (periplasm), encoded by exuT.
- ATP C10H12N5O13P3 [cytosol] + D-Galactose [periplasm] + H2O [cytosol] -> ADP C10H12N5O10P2 [cytosol] + D-Galactose [cytosol] + H+ [cytosol] + Phosphate [cytosol]. D-galactose transport via ABC system (periplasm) (EC 3.6.3.17), encoded by mglC and mglA and mglB.
- D-Galactose [periplasm] + H+ [periplasm] -> D-Galactose [cytosol] + H+ [cytosol]. D-galactose transport in via proton symport (periplasm), encoded by galP.
- D-Glucosamine 6-phosphate [periplasm] + 2 Phosphate [cytosol] -> D-Glucosamine 6-phosphate [cytosol] + 2 Phosphate [periplasm]. D-Glucosamine 6-phosphate transport via phosphate antiport (periplasm), encoded by uhpT.
- D-Glucosamine [periplasm] + Phosphoenolpyruvate [cytosol] -> D-Glucosamine 6-phosphate [cytosol] + Pyruvate [cytosol]. D-glucosamine transport via PEP:Pyr PTS (periplasm), encoded by manZ and ptsI and manY and manX and ptsH.
- D-Gluconate [periplasm] + H+ [periplasm] <-> D-Gluconate [cytosol] + H+ [cytosol]. D-gluconate transport via proton symport, reversible (periplasm), encoded by gntU or gntT.
- D-Glucarate [periplasm] + H+ [periplasm] <-> D-Glucarate [cytosol] + H+ [cytosol]. D-glucarate transport via proton symport, reversible (periplasm), encoded by gudP or garP.
- D-Glucuronate [periplasm] + H+ [periplasm] <-> D-Glucuronate [cytosol] + H+ [cytosol]. D-glucuronate transport via proton symport, reversible (periplasm), encoded by exuT.
- ATP C10H12N5O13P3 [cytosol] + D-Glucose [periplasm] + H2O [cytosol] -> ADP C10H12N5O10P2 [cytosol] + D-Glucose [cytosol] + H+ [cytosol] + Phosphate [cytosol]. D-glucose transport via ABC system (periplasm) (EC 3.6.3.17), encoded by mglC and mglA and mglB.
- D-Glucose [periplasm] + Phosphoenolpyruvate [cytosol] -> D-Glucose 6-phosphate [cytosol] + Pyruvate [cytosol]. D-glucose transport via PEP:Pyr PTS (periplasm), encoded by (manZ and ptsI and manY and ptsH and manX) or (crr and ptsI and malX and ptsH) or (crr and ptsI and ptsG and ptsH).
- D-Glucose [periplasm] + H+ [periplasm] -> D-Glucose [cytosol] + H+ [cytosol]. D-glucose transport in via proton symport (periplasm), encoded by galP.
- ATP C10H12N5O13P3 [cytosol] + L-Glutamate [periplasm] + H2O [cytosol] -> ADP C10H12N5O10P2 [cytosol] + L-Glutamate [cytosol] + H+ [cytosol] + Phosphate [cytosol]. L-glutamate transport via ABC system (periplasm) (EC 3.6.3.21), encoded by gltJ and gltL and gltK and gltI.
- L-Glutamate [periplasm] + H+ [periplasm] <-> L-Glutamate [cytosol] + H+ [cytosol]. L-glutamate transport via proton symport, reversible (periplasm), encoded by gltP.
- L-Glutamate [periplasm] + Sodium [periplasm] -> L-Glutamate [cytosol] + Sodium [cytosol]. Na+/glutamate symport (periplasm), encoded by gltS.
- D-Glyceraldehyde [periplasm] <-> D-Glyceraldehyde [cytosol]. Glyceraldehyde facilitated diffusion (periplasm), encoded by glpF or glpF.
- ATP C10H12N5O13P3 [cytosol] + Glycine betaine [periplasm] + H2O [cytosol] -> ADP C10H12N5O10P2 [cytosol] + Glycine betaine [cytosol] + H+ [cytosol] + Phosphate [cytosol]. Glycine betaine transport via ABC system (periplasm), encoded by yehX and yehY and yehW and yehZ.
- ATP C10H12N5O13P3 [cytosol] + Glycerol 3-phosphate [periplasm] + H2O [cytosol] -> ADP C10H12N5O10P2 [cytosol] + Glycerol 3-phosphate [cytosol] + H+ [cytosol] + Phosphate [cytosol]. Sn-Glycerol 3-phosphate transport via ABC system (periplasm) (EC 3.6.3.20), encoded by ugpA and ugpC and ugpE and ugpB.
- Glycerol 3-phosphate [periplasm] + Phosphate [cytosol] -> Glycerol 3-phosphate [cytosol] + Phosphate [periplasm]. Glycerol-3-phosphate : phosphate antiporter (periplasm), encoded by glpT.
- (R)-Glycerate [periplasm] + H+ [periplasm] <-> (R)-Glycerate [cytosol] + H+ [cytosol]. D-glycerate transport via proton symport, reversible (periplasm), encoded by gudP or garP.
- Glycolate C2H3O3 [periplasm] + H+ [periplasm] <-> Glycolate C2H3O3 [cytosol] + H+ [cytosol]. Glycolate transport via proton symport, reversible (periplasm), encoded by lldP.
- Glycolate C2H3O3 [periplasm] + Sodium [periplasm] -> Glycolate C2H3O3 [cytosol] + Sodium [cytosol]. Glycolate transport via sodium symport (periplasm), encoded by actP.
- Glycerol [cytosol] <-> Glycerol [periplasm]. Glycerol transport via channel (periplasm), encoded by glpF or glpF.
- Glycine [periplasm] + H+ [periplasm] -> Glycine [cytosol] + H+ [cytosol]. Glycine transport in via proton symport (periplasm), encoded by cycA.
- Glycine [periplasm] + Sodium [periplasm] -> Glycine [cytosol] + Sodium [cytosol]. Glycine transport in via sodium symport (periplasm), encoded by yaaJ.
- Guanosine [periplasm] + H+ [periplasm] -> Guanosine [cytosol] + H+ [cytosol]. Guanosine transport in via proton symport (periplasm), encoded by nupG.
- ATP C10H12N5O13P3 [cytosol] + Reduced glutathione [periplasm] + H2O [cytosol] -> ADP C10H12N5O10P2 [cytosol] + Reduced glutathione [cytosol] + H+ [cytosol] + Phosphate [cytosol]. Reduced glutathione via ABC system (periplasm), encoded by yliC and yliD and yliB and yliA.
- H2O [periplasm] <-> H2O [cytosol]. H2O transport via diffusion (periplasm), encoded by aqpZ.
- 3-hydroxycinnamic acid [periplasm] + H+ [periplasm] <-> 3-hydroxycinnamic acid [cytosol] + H+ [cytosol]. 3-hydroxycinnamic acid transport via proton symport, reversible (periplasm), encoded by mhpT.
- ATP C10H12N5O13P3 [cytosol] + H2O [cytosol] + L-Histidine [periplasm] -> ADP C10H12N5O10P2 [cytosol] + H+ [cytosol] + L-Histidine [cytosol] + Phosphate [cytosol]. L-histidine transport via ABC system (periplasm) (EC 3.6.3.21), encoded by hisQ and hisM and hisJ and hisP.
- H+ [periplasm] + L-Histidine [periplasm] <-> H+ [cytosol] + L-Histidine [cytosol]. L-histidine reversible transport via proton symport (periplasm), encoded by aroP.
- H+ [periplasm] + L-Homoserine [cytosol] -> H+ [cytosol] + L-Homoserine [periplasm]. L-homoserineserine efflux via proton symport, encoded by ybiF or rhtB.
- 3-(3-hydroxy-phenyl)propionate [periplasm] + H+ [periplasm] <-> 3-(3-hydroxy-phenyl)propionate [cytosol] + H+ [cytosol]. 3-(3-hydroxyphenyl)propionate transport via proton symport, reversible (periplasm), encoded by mhpT.
- H+ [periplasm] + L-Isoleucine [periplasm] <-> H+ [cytosol] + L-Isoleucine [cytosol]. L-isoleucine reversible transport via proton symport (periplasm), encoded by brnQ.
- H+ [periplasm] + Inosine [periplasm] -> H+ [cytosol] + Inosine [cytosol]. Inosine transport in via proton symport (periplasm), encoded by nupG.
- ATP C10H12N5O13P3 [cytosol] + H2O [cytosol] + Isethionic acid [periplasm] -> ADP C10H12N5O10P2 [cytosol] + H+ [cytosol] + Isethionic acid [cytosol] + Phosphate [cytosol]. Isethionate transport via ABC system (periplasm), encoded by (ssuA and ssuC and ssuB) or (tauA and tauB and tauC).
- ATP C10H12N5O13P3 [cytosol] + H2O [cytosol] + KDO(2)-lipid IV(A) [cytosol] -> ADP C10H12N5O10P2 [cytosol] + H+ [cytosol] + KDO(2)-lipid IV(A) [periplasm] + Phosphate [cytosol]. KDO(2)-lipid IV A transport via ABC system (periplasm), encoded by msbA.
- H+ [periplasm] + L-Lactate [periplasm] <-> H+ [cytosol] + L-Lactate [cytosol]. L-lactate reversible transport via proton symport (periplasm), encoded by lldP.
- H+ [periplasm] + L-Leucine [periplasm] <-> H+ [cytosol] + L-Leucine [cytosol]. L-leucine reversible transport via proton symport (periplasm), encoded by brnQ.
- H+ [periplasm] + L-Lyxose [periplasm] -> H+ [cytosol] + L-Lyxose [cytosol]. L-Lyxose transport via proton symport (periplasm), encoded by rhaT.
- 2 H+ [periplasm] + D-Malate [periplasm] -> 2 H+ [cytosol] + D-Malate [cytosol]. D-Malate transport via proton symport (2 H) (periplasm), encoded by dctA.
- ATP C10H12N5O13P3 [cytosol] + H2O [cytosol] + Maltohexaose [periplasm] -> ADP C10H12N5O10P2 [cytosol] + H+ [cytosol] + Maltohexaose [cytosol] + Phosphate [cytosol]. Maltohexaose transport via ABC system (periplasm), encoded by malE and malK and malG and malF.
- ATP C10H12N5O13P3 [cytosol] + H2O [cytosol] + Maltopentaose [periplasm] -> ADP C10H12N5O10P2 [cytosol] + H+ [cytosol] + Maltopentaose [cytosol] + Phosphate [cytosol]. Maltopentaose transport via ABC system (periplasm), encoded by malE and malK and malG and malF.
- ATP C10H12N5O13P3 [cytosol] + H2O [cytosol] + Maltotriose C18H32O16 [periplasm] -> ADP C10H12N5O10P2 [cytosol] + H+ [cytosol] + Maltotriose C18H32O16 [cytosol] + Phosphate [cytosol]. Maltotriose transport via ABC system (periplasm) (EC 3.6.3), encoded by malE and malK and malG and malF.
- ATP C10H12N5O13P3 [cytosol] + H2O [cytosol] + Maltotetraose [periplasm] -> ADP C10H12N5O10P2 [cytosol] + H+ [cytosol] + Maltotetraose [cytosol] + Phosphate [cytosol]. Maltotetraose transport via ABC system (periplasm) (EC 3.6.3), encoded by malE and malK and malG and malF.
- ATP C10H12N5O13P3 [cytosol] + H2O [cytosol] + Maltose C12H22O11 [periplasm] -> ADP C10H12N5O10P2 [cytosol] + H+ [cytosol] + Maltose C12H22O11 [cytosol] + Phosphate [cytosol]. Maltose transport via ABC system (periplasm) (EC 3.6.3.19), encoded by malE and malK and malG and malF.
- Maltose C12H22O11 [periplasm] + Phosphoenolpyruvate [cytosol] -> Maltose 6'-phosphate [cytosol] + Pyruvate [cytosol]. Maltose transport via PEP:Pyr PTS (periplasm), encoded by crr and malX and ptsI and ptsH.
- 2 H+ [periplasm] + L-Malate [periplasm] -> 2 H+ [cytosol] + L-Malate [cytosol]. Malate transport via proton symport (2 H) (periplasm), encoded by dctA.
- 3 H+ [periplasm] + L-Malate [periplasm] -> 3 H+ [cytosol] + L-Malate [cytosol]. Malate transport via proton symport (3 H) (periplasm), encoded by dcuA or dcuB.
- D-Mannose 6-phosphate [periplasm] + 2 Phosphate [cytosol] -> D-Mannose 6-phosphate [cytosol] + 2 Phosphate [periplasm]. Mannose-6-phosphate transport via phosphate antiport (periplasm), encoded by uhpT.
- D-Mannose [periplasm] + Phosphoenolpyruvate [cytosol] -> D-Mannose 6-phosphate [cytosol] + Pyruvate [cytosol]. D-mannose transport via PEP:Pyr PTS (periplasm), encoded by manZ and ptsI and manY and manX and ptsH.
- L-Arabinose [periplasm] + H+ [periplasm] <-> L-Arabinose [cytosol] + H+ [cytosol]. L-arabinose transport via proton symport (periplasm), encoded by araE.
- L-Arabinose [cytosol] + H+ [periplasm] -> L-Arabinose [periplasm] + H+ [cytosol]. L-arabinose transport via proton antiport (periplasm), encoded by sotB.
- L-Arginine [periplasm] + Ornithine [cytosol] <-> L-Arginine [cytosol] + Ornithine [periplasm]. Arginine/ornithine antiporter (periplasm), encoded by ydgI.
- L-Arginine [cytosol] + H+ [periplasm] -> L-Arginine [periplasm] + H+ [cytosol]. L-arginine transport out via proton antiport (cytoplasm to periplasm), encoded by yggA.
- L-Arginine [periplasm] + ATP C10H12N5O13P3 [cytosol] + H2O [cytosol] -> ADP C10H12N5O10P2 [cytosol] + L-Arginine [cytosol] + H+ [cytosol] + Phosphate [cytosol]. L-arginine transport via ABC system (periplasm) (EC 3.6.3.21), encoded by (argT and hisQ and hisM and hisP) or (artP and artJ and artI and artM and artQ).
- 1,5-Diaminopentane [cytosol] + H+ [periplasm] + L-Lysine [periplasm] -> 1,5-Diaminopentane [periplasm] + H+ [cytosol] + L-Lysine [cytosol]. Lysine/Cadaverine antiporter (periplasm), encoded by cadB.
- H+ [periplasm] + L-Lysine [cytosol] -> H+ [cytosol] + L-Lysine [periplasm]. L-lysine transport out via proton antiport (cytoplasm to periplasm), encoded by yggA.
- ATP C10H12N5O13P3 [cytosol] + H2O [cytosol] + L-Lysine [periplasm] -> ADP C10H12N5O10P2 [cytosol] + H+ [cytosol] + L-Lysine [cytosol] + Phosphate [cytosol]. L-lysine transport via ABC system (periplasm) (EC 3.6.3.21), encoded by argT and hisQ and hisM and hisP.
- H+ [periplasm] + L-Lysine [periplasm] -> H+ [cytosol] + L-Lysine [cytosol]. L-lysine transport in via proton symport (periplasm), encoded by lysP.
- Formate [periplasm] + H+ [periplasm] -> Formate [cytosol] + H+ [cytosol]. Formate transport via proton symport (uptake only, periplasm), encoded by focA.
- Formate [cytosol] -> Formate [periplasm]. Formate transport via diffusion (cytoplasm to periplasm), encoded by focA.
- H+ [cytosol] + Indole [cytosol] -> H+ [periplasm] + Indole [periplasm]. Indole transport via proton symport, irreversible (periplasm), encoded by acrF and acrE.
- H+ [periplasm] + Indole [periplasm] <-> H+ [cytosol] + Indole [cytosol]. Indole transport via proton symport, reversible (periplasm), encoded by mtr.
- H+ [periplasm] + Lactose C12H22O11 [cytosol] -> H+ [cytosol] + Lactose C12H22O11 [periplasm]. Lactose transport via proton aniport (periplasm), encoded by sotB or setB or setA.
- H+ [periplasm] + Lactose C12H22O11 [periplasm] <-> H+ [cytosol] + Lactose C12H22O11 [cytosol]. Lactose transport via proton symport (periplasm), encoded by lacY.